Cardiolipin Biosynthesis CL(16:1(9Z)/20:3(11Z,14Z,17Z)/20:2(11Z,14Z)/22:5(7Z,10Z,13Z,16Z,19Z)) (SMP0285210)

Organism: Mus musculus
Category: Metabolite Pathway / Metabolic

Summary:
Cardiolipin (CL) is an important component of the inner mitochondrial membrane where it constitutes about 20% of the total lipid composition. It is essential for the optimal function of numerous enzymes that are involved in mitochondrial energy metabolism (Wikipedia). Cardiolipin biosynthesis occurs mainly in the mitochondria, but there also exists an alternative synthesis route for CDP-diacylglycerol that takes place in the endoplasmic reticulum. This second route may supplement this pathway. All membrane-localized enzymes are coloured dark green in the image. First, dihydroxyacetone phosphate (or glycerone phosphate) from glycolysis is used by the cytosolic enzyme glycerol-3-phosphate dehydrogenase [NAD(+)] to synthesize sn-glycerol 3-phosphate. Second, the mitochondrial outer membrane enzyme glycerol-3-phosphate acyltransferase esterifies an acyl-group to the sn-1 position of sn-glycerol 3-phosphate to form 1-acyl-sn-glycerol 3-phosphate (lysophosphatidic acid or LPA). Third, the enzyme 1-acyl-sn-glycerol-3-phosphate acyltransferase converts LPA into phosphatidic acid (PA or 1,2-diacyl-sn-glycerol 3-phosphate) by esterifying an acyl-group to the sn-2 position of the glycerol backbone. PA is then transferred to the inner mitochondrial membrane to continue cardiolipin synthesis. Fourth, magnesium-dependent phosphatidate cytidylyltransferase catalyzes the conversion of PA into CDP-diacylglycerol. Fifth, CDP-diacylglycerol--glycerol-3-phosphate 3-phosphatidyltransferase synthesizes phosphatidylglycerophosphate (PGP). Sixth, phosphatidylglycerophosphatase and protein-tyrosine phosphatase dephosphorylates PGP to form phosphatidylglycerol (PG). Last, cardiolipin synthase catalyzes the synthesis of cardiolipin by transferring a phosphatidyl group from a second CDP-diacylglycerol to PG. It requires a divalent metal cation cofactor.

Reactions among these elements:
1. Dihydroxyacetone phosphate + NADH => Glycerol 3-phosphate + NAD; enzyme: Glycerol-3-phosphate dehydrogenase [NAD(+)], cytoplasmic (Gpd1)

Proteins:
Glycerol-3-phosphate dehydrogenase [NAD(+)], cytoplasmic (Gpd1, P13707); Glycerol-3-phosphate dehydrogenase [NAD(+)], cytoplasmic (Gpd1, Q5DTS5); 1-Acyl-sn-glycerol-3-phosphate acyltransferase epsilon (Agpat5, Q9D1E8); 1-acyl-sn-glycerol-3-phosphate acyltransferase epsilon (Agpat5, Q8CGN6); Phosphatidate cytidylyltransferase 2 (Cds2, Q99L43); Phosphatidate cytidylyltransferase 2 (Cds2, Q6NSU1); CDP-diacylglycerol--glycerol-3-phosphate 3-phosphatidyltransferase, mitochondrial (Pgs1, Q8BHF7); CDP-diacylglycerol--glycerol-3-phosphate 3-phosphatidyltransferase, mitochondrial (Pgs1, Q8R4R7); Phosphatidylglycerophosphatase and protein-tyrosine phosphatase 1 (Ptpmt1, Q66GT5); Phosphatidylglycerophosphatase and protein-tyrosine phosphatase 1 (Ptpmt1, Q9D622); Glycerol-3-phosphate acyltransferase; Cardiolipin synthase

Genes in the diagram:
Gpam, Crls1

Metabolites:
Coenzyme A; Cytidine monophosphate; Cytidine triphosphate; Dihydroxyacetone phosphate; Eicosatrienoyl-CoA; Glycerol 3-phosphate; Hydrogen Ion; LysoPA(16:1(9Z)/0:0); NAD; NADH; PG(16:0/16:0); Phosphate; Pyrophosphate; Water

References:
PMID 3027100, PMID 3755721, PMID 3015943, PMID 1721057, PMID 16682971, PMID 16141072